Drug metabolism in Salmonella enterica subsp enterica serovar Agona str 63 H 87
Subsystem of AGORA2 Salmonella enterica subsp enterica serovar Agona str 63 H 87, a genome-scale metabolic model of Salmonella enterica subsp enterica serovar Agona str 63 H 87, version 2.01. It holds 11 reactions and 2 genes.

1. 5-aminosalicylic acid acetylation
   5-Aminosalicylic Acid (Mesalamine) + Acetyl-CoA → N-Acetyl-5-Aminosalicylic Acid + CoA  (cytosol)
   Genes: 1265619.3.1525_48.peg

2. Chloramphenicol Microbiota nitroreduction, periplasmatic
   Chloramphenicol [periplasm] + H+ [cytosol] + NADPH [cytosol] ⇌ H2O [cytosol] + NADP+ [cytosol] + Nitrosochloramphenicol [periplasm]

3. Cytochrome Cbb3 oxidase (Ubiquinol), periplasmatic
   4 H+ [cytosol] + 0.5 O2 [cytosol] + Ubiquinol-8 [cytosol] → H2O [cytosol] + 4 H+ [periplasm] + Ubiquinone-8 [cytosol]

4. Clonazepam Microbiota nitroreduction, periplasmatic
   Clonazepam [periplasm] + 3 H+ [cytosol] + 3 NADPH [cytosol] ⇌ 7-Aminoclonazepam [periplasm] + 2 H2O [cytosol] + 3 NADP+ [cytosol]

5. Cytosine Deaminase (5-Fluorocytosine)
   5-Fluorocytosine + H2O + H+ → 5-Fluorouracil + Ammonium  (cytosol)
   Genes: 1265619.3.307.peg

6. H+/K+ Gastric/Non-Gastric P-ATPase And ABC ATPase, periplasmatic, EC 3.6.3.10, 3.6.3.12
   ATP [cytosol] + H2O [cytosol] + potassium [periplasm] → ADP [cytosol] + H+ [periplasm] + potassium [cytosol] + phosphate [cytosol]

7. 5-aminosalicylic acid acetylation
   Acetyl-CoA + Isoniazid ⇌ N-Acetylisoniazid + CoA  (cytosol)
   Genes: 1265619.3.1525_48.peg

8. Nitrazepam Microbiota nitroreduction, periplasmatic
   3 H+ [periplasm] + 3 NADPH [cytosol] + Nitrazepam, Benzalin, Neozepam [periplasm] ⇌ 7-Amino Nitrozepam [periplasm] + 2 H2O [periplasm] + 3 NADP+ [cytosol]

9. Selenate reductase (2-demethylmenaquinone), periplasmatic
   2-Demethylmenaquinol 8 [cytosol] + selenate [periplasm] → 2-Demethylmenaquinone 8 [cytosol] + H2O [periplasm] + selenite [periplasm]

10. Selenate reductase (Menaquinol), periplasmatic
   Menaquinol 8 [cytosol] + selenate [periplasm] → H2O [periplasm] + Menaquinone 8 [cytosol] + selenite [periplasm]

11. NAD(P) transhydrogenase, periplasmatic, EC 1.6.1.1
   2 H+ [periplasm] + NADH [cytosol] + NADP+ [cytosol] → 2 H+ [cytosol] + NAD+ [cytosol] + NADPH [cytosol]

Genes: 1265619.3.1525_48.peg, 1265619.3.307.peg